Fatty acid biosynthesis - Salmonella enterica subsp. enterica serovar Typhimurium 798
KEGG pathway sef00061
Organism: Salmonella enterica subsp. enterica serovar Typhimurium 798 (Prokaryotes > Bacteria > Enterobacteria > Salmonella)
Projected from a reference pathway through KEGG orthologs, so not all of it need apply to this organism.
Class: Metabolism > Lipid metabolism

## Fatty acid biosynthesis, elongation (module M00083, complete in this genome)
(1) Acetyl-[acyl-carrier protein] + Malonyl-[acyl-carrier protein] => Acetoacetyl-[acp]. Acetyl-[acyl-carrier protein] + Malonyl-[acyl-carrier protein] <=> Acetoacetyl-[acp] + CO2 + Acyl-carrier protein (R04355, EC 2.3.1.179, 2.3.1.41). Catalysed by 3-oxoacyl-[acyl-carrier-protein] synthase I: fabB (UMN798_2565); 3-oxoacyl-[acyl-carrier-protein] synthase II: fabF (UMN798_1244).
(2) Acetoacetyl-[acp] <=> (3R)-3-Hydroxybutanoyl-[acyl-carrier protein]. (3R)-3-Hydroxybutanoyl-[acyl-carrier protein] + NADP+ <=> Acetoacetyl-[acp] + NADPH + H+ (R04533, EC 1.1.1.100). Catalysed by 3-oxoacyl-[acyl-carrier protein] reductase: fabG (UMN798_1242).
(3) (3R)-3-Hydroxybutanoyl-[acyl-carrier protein] <=> But-2-enoyl-[acyl-carrier protein]. (3R)-3-Hydroxybutanoyl-[acyl-carrier protein] <=> But-2-enoyl-[acyl-carrier protein] + H2O (R04428, EC 4.2.1.59). Catalysed by 3-hydroxyacyl-[acyl-carrier protein] dehydratase / trans-2-decenoyl-[acyl-carrier protein] isomerase: fabA (UMN798_1108); 3-hydroxyacyl-[acyl-carrier-protein] dehydratase: fabZ (UMN798_0248).
(4) But-2-enoyl-[acyl-carrier protein] <=> Butyryl-[acp]. Butyryl-[acp] + NAD+ <=> But-2-enoyl-[acyl-carrier protein] + NADH + H+ (R04429, EC 1.3.1.9). Catalysed by enoyl-[acyl-carrier protein] reductase I: fabI (UMN798_1788). Alternatively: Butyryl-[acp] + NADP+ <=> But-2-enoyl-[acyl-carrier protein] + NADPH + H+ (R04430, EC 1.3.1.10). Catalysed by enoyl-[acyl-carrier protein] reductase I: fabI.
(5) Butyryl-[acp] + Malonyl-[acyl-carrier protein] => 3-Oxohexanoyl-[acp]. Butyryl-[acp] + Malonyl-[acyl-carrier protein] <=> 3-Oxohexanoyl-[acp] + CO2 + Acyl-carrier protein (R04952, EC 2.3.1.179, 2.3.1.41). Catalysed by 3-oxoacyl-[acyl-carrier-protein] synthase I: fabB; 3-oxoacyl-[acyl-carrier-protein] synthase II: fabF.
(6) 3-Oxohexanoyl-[acp] <=> (3R)-3-Hydroxyhexanoyl-[acyl-carrier protein]. (3R)-3-Hydroxyhexanoyl-[acyl-carrier protein] + NADP+ <=> 3-Oxohexanoyl-[acp] + NADPH + H+ (R04953, EC 1.1.1.100). Catalysed by 3-oxoacyl-[acyl-carrier protein] reductase: fabG.
(7) (3R)-3-Hydroxyhexanoyl-[acyl-carrier protein] <=> trans-Hex-2-enoyl-[acp]. (3R)-3-Hydroxyhexanoyl-[acyl-carrier protein] <=> trans-Hex-2-enoyl-[acp] + H2O (R04954, EC 4.2.1.59). Catalysed by 3-hydroxyacyl-[acyl-carrier protein] dehydratase / trans-2-decenoyl-[acyl-carrier protein] isomerase: fabA; 3-hydroxyacyl-[acyl-carrier-protein] dehydratase: fabZ.
(8) trans-Hex-2-enoyl-[acp] <=> Hexanoyl-[acp]. Hexanoyl-[acp] + NAD+ <=> trans-Hex-2-enoyl-[acp] + NADH + H+ (R04955, EC 1.3.1.9). Catalysed by enoyl-[acyl-carrier protein] reductase I: fabI. Alternatively: Hexanoyl-[acp] + NADP+ <=> trans-Hex-2-enoyl-[acp] + NADPH + H+ (R04956, EC 1.3.1.10). Catalysed by enoyl-[acyl-carrier protein] reductase I: fabI.
(9) Hexanoyl-[acp] + Malonyl-[acyl-carrier protein] => 3-Oxooctanoyl-[acp]. Hexanoyl-[acp] + Malonyl-[acyl-carrier protein] <=> 3-Oxooctanoyl-[acp] + CO2 + Acyl-carrier protein (R04957, EC 2.3.1.179, 2.3.1.41). Catalysed by 3-oxoacyl-[acyl-carrier-protein] synthase I: fabB; 3-oxoacyl-[acyl-carrier-protein] synthase II: fabF.
(10) 3-Oxooctanoyl-[acp] <=> (3R)-3-Hydroxyoctanoyl-[acyl-carrier protein]. (3R)-3-Hydroxyoctanoyl-[acyl-carrier protein] + NADP+ <=> 3-Oxooctanoyl-[acp] + NADPH + H+ (R04536, EC 1.1.1.100). Catalysed by 3-oxoacyl-[acyl-carrier protein] reductase: fabG.
(11) (3R)-3-Hydroxyoctanoyl-[acyl-carrier protein] <=> trans-Oct-2-enoyl-[acp]. (3R)-3-Hydroxyoctanoyl-[acyl-carrier protein] <=> trans-Oct-2-enoyl-[acp] + H2O (R04537, EC 4.2.1.59). Catalysed by 3-hydroxyacyl-[acyl-carrier protein] dehydratase / trans-2-decenoyl-[acyl-carrier protein] isomerase: fabA; 3-hydroxyacyl-[acyl-carrier-protein] dehydratase: fabZ.
(12) trans-Oct-2-enoyl-[acp] <=> Octanoyl-[acp]. Octanoyl-[acp] + NAD+ <=> trans-Oct-2-enoyl-[acp] + NADH + H+ (R04958, EC 1.3.1.9). Catalysed by enoyl-[acyl-carrier protein] reductase I: fabI. Alternatively: Octanoyl-[acp] + NADP+ <=> trans-Oct-2-enoyl-[acp] + NADPH + H+ (R04959, EC 1.3.1.10). Catalysed by enoyl-[acyl-carrier protein] reductase I: fabI.
(13) Octanoyl-[acp] + Malonyl-[acyl-carrier protein] => 3-Oxodecanoyl-[acp]. Octanoyl-[acp] + Malonyl-[acyl-carrier protein] <=> 3-Oxodecanoyl-[acp] + CO2 + Acyl-carrier protein (R04960, EC 2.3.1.179, 2.3.1.41). Catalysed by 3-oxoacyl-[acyl-carrier-protein] synthase I: fabB; 3-oxoacyl-[acyl-carrier-protein] synthase II: fabF.
(14) 3-Oxodecanoyl-[acp] <=> (3R)-3-Hydroxydecanoyl-[acyl-carrier protein]. (3R)-3-Hydroxydecanoyl-[acyl-carrier protein] + NADP+ <=> 3-Oxodecanoyl-[acp] + NADPH (R04534, EC 1.1.1.100). Catalysed by 3-oxoacyl-[acyl-carrier protein] reductase: fabG.
(15) (3R)-3-Hydroxydecanoyl-[acyl-carrier protein] <=> trans-Dec-2-enoyl-[acp]. (3R)-3-Hydroxydecanoyl-[acyl-carrier protein] <=> trans-Dec-2-enoyl-[acp] + H2O (R04535, EC 4.2.1.59). Catalysed by 3-hydroxyacyl-[acyl-carrier protein] dehydratase / trans-2-decenoyl-[acyl-carrier protein] isomerase: fabA; 3-hydroxyacyl-[acyl-carrier-protein] dehydratase: fabZ.
(16) trans-Dec-2-enoyl-[acp] <=> Decanoyl-[acp]. Decanoyl-[acp] + NAD+ <=> trans-Dec-2-enoyl-[acp] + NADH + H+ (R04961, EC 1.3.1.9). Catalysed by enoyl-[acyl-carrier protein] reductase I: fabI. Alternatively: Decanoyl-[acp] + NADP+ <=> trans-Dec-2-enoyl-[acp] + NADPH + H+ (R04962, EC 1.3.1.10). Catalysed by enoyl-[acyl-carrier protein] reductase I: fabI.
(17) Decanoyl-[acp] + Malonyl-[acyl-carrier protein] => 3-Oxododecanoyl-[acp]. Decanoyl-[acp] + Malonyl-[acyl-carrier protein] <=> 3-Oxododecanoyl-[acp] + CO2 + Acyl-carrier protein (R04963, EC 2.3.1.179, 2.3.1.41). Catalysed by 3-oxoacyl-[acyl-carrier-protein] synthase I: fabB; 3-oxoacyl-[acyl-carrier-protein] synthase II: fabF.
(18) 3-Oxododecanoyl-[acp] <=> (3R)-3-Hydroxydodecanoyl-[acyl-carrier protein]. (3R)-3-Hydroxydodecanoyl-[acyl-carrier protein] + NADP+ <=> 3-Oxododecanoyl-[acp] + NADPH + H+ (R04964, EC 1.1.1.100). Catalysed by 3-oxoacyl-[acyl-carrier protein] reductase: fabG.
(19) (3R)-3-Hydroxydodecanoyl-[acyl-carrier protein] <=> trans-Dodec-2-enoyl-[acp]. (3R)-3-Hydroxydodecanoyl-[acyl-carrier protein] <=> trans-Dodec-2-enoyl-[acp] + H2O (R04965, EC 4.2.1.59). Catalysed by 3-hydroxyacyl-[acyl-carrier protein] dehydratase / trans-2-decenoyl-[acyl-carrier protein] isomerase: fabA; 3-hydroxyacyl-[acyl-carrier-protein] dehydratase: fabZ.
(20) trans-Dodec-2-enoyl-[acp] <=> Dodecanoyl-[acyl-carrier protein]. Dodecanoyl-[acyl-carrier protein] + NAD+ <=> trans-Dodec-2-enoyl-[acp] + NADH + H+ (R04724, EC 1.3.1.9). Catalysed by enoyl-[acyl-carrier protein] reductase I: fabI. Alternatively: Dodecanoyl-[acyl-carrier protein] + NADP+ <=> trans-Dodec-2-enoyl-[acp] + NADPH + H+ (R04725, EC 1.3.1.10). Catalysed by enoyl-[acyl-carrier protein] reductase I: fabI.
(21) Dodecanoyl-[acyl-carrier protein] + Malonyl-[acyl-carrier protein] => 3-Oxotetradecanoyl-[acp]. Dodecanoyl-[acyl-carrier protein] + Malonyl-[acyl-carrier protein] <=> 3-Oxotetradecanoyl-[acp] + CO2 + Acyl-carrier protein (R04726, EC 2.3.1.179, 2.3.1.41). Catalysed by 3-oxoacyl-[acyl-carrier-protein] synthase I: fabB; 3-oxoacyl-[acyl-carrier-protein] synthase II: fabF.
(22) 3-Oxotetradecanoyl-[acp] <=> (3R)-3-Hydroxytetradecanoyl-[acyl-carrier protein]. (3R)-3-Hydroxytetradecanoyl-[acyl-carrier protein] + NADP+ <=> 3-Oxotetradecanoyl-[acp] + NADPH + H+ (R04566, EC 1.1.1.100). Catalysed by 3-oxoacyl-[acyl-carrier protein] reductase: fabG.
(23) (3R)-3-Hydroxytetradecanoyl-[acyl-carrier protein] <=> trans-Tetradec-2-enoyl-[acp]. (3R)-3-Hydroxytetradecanoyl-[acyl-carrier protein] <=> trans-Tetradec-2-enoyl-[acp] + H2O (R04568, EC 4.2.1.59). Catalysed by 3-hydroxyacyl-[acyl-carrier protein] dehydratase / trans-2-decenoyl-[acyl-carrier protein] isomerase: fabA; 3-hydroxyacyl-[acyl-carrier-protein] dehydratase: fabZ.
(24) trans-Tetradec-2-enoyl-[acp] <=> Tetradecanoyl-[acp]. Tetradecanoyl-[acp] + NAD+ <=> trans-Tetradec-2-enoyl-[acp] + NADH + H+ (R04966, EC 1.3.1.9). Catalysed by enoyl-[acyl-carrier protein] reductase I: fabI. Alternatively: Tetradecanoyl-[acp] + NADP+ <=> trans-Tetradec-2-enoyl-[acp] + NADPH + H+ (R04967, EC 1.3.1.10). Catalysed by enoyl-[acyl-carrier protein] reductase I: fabI.
(25) Tetradecanoyl-[acp] + Malonyl-[acyl-carrier protein] => 3-Oxohexadecanoyl-[acp]. Tetradecanoyl-[acp] + Malonyl-[acyl-carrier protein] <=> 3-Oxohexadecanoyl-[acp] + CO2 + Acyl-carrier protein (R04968, EC 2.3.1.179, 2.3.1.41). Catalysed by 3-oxoacyl-[acyl-carrier-protein] synthase I: fabB; 3-oxoacyl-[acyl-carrier-protein] synthase II: fabF.
(26) 3-Oxohexadecanoyl-[acp] <=> (3R)-3-Hydroxypalmitoyl-[acyl-carrier protein]. (3R)-3-Hydroxypalmitoyl-[acyl-carrier protein] + NADP+ <=> 3-Oxohexadecanoyl-[acp] + NADPH + H+ (R04543, EC 1.1.1.100). Catalysed by 3-oxoacyl-[acyl-carrier protein] reductase: fabG.
(27) (3R)-3-Hydroxypalmitoyl-[acyl-carrier protein] <=> trans-Hexadec-2-enoyl-[acp]. (3R)-3-Hydroxypalmitoyl-[acyl-carrier protein] <=> trans-Hexadec-2-enoyl-[acp] + H2O (R04544, EC 4.2.1.59). Catalysed by 3-hydroxyacyl-[acyl-carrier protein] dehydratase / trans-2-decenoyl-[acyl-carrier protein] isomerase: fabA; 3-hydroxyacyl-[acyl-carrier-protein] dehydratase: fabZ.
(28) trans-Hexadec-2-enoyl-[acp] <=> Hexadecanoyl-[acp]. Hexadecanoyl-[acp] + NAD+ <=> trans-Hexadec-2-enoyl-[acp] + NADH + H+ (R04969, EC 1.3.1.9). Catalysed by enoyl-[acyl-carrier protein] reductase I: fabI. Alternatively: Hexadecanoyl-[acp] + NADP+ <=> trans-Hexadec-2-enoyl-[acp] + NADPH + H+ (R04970, EC 1.3.1.10). Catalysed by enoyl-[acyl-carrier protein] reductase I: fabI.

## Fatty acid biosynthesis, initiation (module M00082, complete in this genome)
(1) Acetyl-CoA <=> Malonyl-CoA. ATP + Acetyl-CoA + HCO3- <=> ADP + Orthophosphate + Malonyl-CoA (R00742, EC 6.4.1.2). Catalysed by acetyl-CoA carboxylase, biotin carboxylase subunit: accC (UMN798_3676); acetyl-CoA carboxylase carboxyl transferase subunit alpha: accA (UMN798_0253); acetyl-CoA carboxylase carboxyl transferase subunit beta: accD (UMN798_2554); acetyl-CoA carboxylase biotin carboxyl carrier protein: accB (UMN798_3675).
(2) Malonyl-CoA => Malonyl-[acyl-carrier protein]. Malonyl-CoA + Acyl-carrier protein <=> CoA + Malonyl-[acyl-carrier protein] (R01626, EC 2.3.1.39). Catalysed by [acyl-carrier-protein] S-malonyltransferase: fabD (UMN798_1241).
(3) From the substrate of step 1: Acetyl-CoA => Acetyl-[acyl-carrier protein]. Reaction R01624. No gene is listed for this step.
(4) Acetyl-[acyl-carrier protein] + Malonyl-[acyl-carrier protein] => Acetoacetyl-[acp]. Reaction R04355 (fabB, fabF), as in step 1 of module M00083.
* Alternative to steps 3-4: Acetyl-CoA + Malonyl-[acyl-carrier protein] => Acetoacetyl-[acp]. Acetyl-CoA + Malonyl-[acyl-carrier protein] <=> Acetoacetyl-[acp] + CoA + CO2 (R10707, EC 2.3.1.180). Catalysed by 3-oxoacyl-[acyl-carrier-protein] synthase III: fabH (UMN798_1240).

## Further reactions
* Hexadecanoic acid => Palmitoyl-CoA. ATP + Hexadecanoic acid + CoA <=> AMP + Palmitoyl-CoA + Diphosphate (R01280, EC 6.2.1.3). Catalysed by long-chain-fatty-acid---CoA ligase: fadD (UMN798_1914).
* Acyl-[acyl-carrier protein] + Malonyl-[acyl-carrier protein] => 3-Oxoacyl-[acyl-carrier protein]. Acyl-[acyl-carrier protein] + Malonyl-[acyl-carrier protein] <=> 3-Oxoacyl-[acyl-carrier protein] + CO2 + Acyl-carrier protein (R02768, EC 2.3.1.179, 2.3.1.41). Catalysed by 3-oxoacyl-[acyl-carrier-protein] synthase I: fabB; 3-oxoacyl-[acyl-carrier-protein] synthase II: fabF.
* 3-Oxoacyl-[acyl-carrier protein] <=> (3R)-3-Hydroxyacyl-[acyl-carrier protein]. (3R)-3-Hydroxyacyl-[acyl-carrier protein] + NADP+ <=> 3-Oxoacyl-[acyl-carrier protein] + NADPH + H+ (R02767, EC 1.1.1.100). Catalysed by 3-oxoacyl-[acyl-carrier protein] reductase: fabG.
* (3R)-3-Hydroxyacyl-[acyl-carrier protein] <=> trans-2,3-Dehydroacyl-[acyl-carrier protein]. (3R)-3-Hydroxyacyl-[acyl-carrier protein] <=> trans-2,3-Dehydroacyl-[acyl-carrier protein] + H2O (R10208, EC 4.2.1.59). Catalysed by 3-hydroxyacyl-[acyl-carrier protein] dehydratase / trans-2-decenoyl-[acyl-carrier protein] isomerase: fabA; 3-hydroxyacyl-[acyl-carrier-protein] dehydratase: fabZ.
* trans-2,3-Dehydroacyl-[acyl-carrier protein] <=> Acyl-[acyl-carrier protein]. Acyl-[acyl-carrier protein] + NAD+ <=> trans-2,3-Dehydroacyl-[acyl-carrier protein] + NADH + H+ (R01403, EC 1.3.1.9). Catalysed by enoyl-[acyl-carrier protein] reductase I: fabI.
* trans-2,3-Dehydroacyl-[acyl-carrier protein] <=> Acyl-[acyl-carrier protein]. Acyl-[acyl-carrier protein] + NADP+ <=> trans-2,3-Dehydroacyl-[acyl-carrier protein] + NADPH + H+ (R01404, EC 1.3.1.10). Catalysed by enoyl-[acyl-carrier protein] reductase I: fabI.
* Hexadecanoyl-[acp] + Malonyl-[acyl-carrier protein] => 3-Oxostearoyl-[acp]. Hexadecanoyl-[acp] + Malonyl-[acyl-carrier protein] <=> 3-Oxostearoyl-[acp] + Acyl-carrier protein + CO2 (R07762, EC 2.3.1.179, 2.3.1.41). Catalysed by 3-oxoacyl-[acyl-carrier-protein] synthase I: fabB; 3-oxoacyl-[acyl-carrier-protein] synthase II: fabF.
* 3-Oxostearoyl-[acp] <=> (3R)-3-Hydroxyoctadecanoyl-[acyl-carrier protein]. 3-Oxostearoyl-[acp] + NADPH + H+ <=> (3R)-3-Hydroxyoctadecanoyl-[acyl-carrier protein] + NADP+ (R07763, EC 1.1.1.100). Catalysed by 3-oxoacyl-[acyl-carrier protein] reductase: fabG.
* (3R)-3-Hydroxyoctadecanoyl-[acyl-carrier protein] <=> (2E)-Octadecenoyl-[acp]. (3R)-3-Hydroxyoctadecanoyl-[acyl-carrier protein] <=> (2E)-Octadecenoyl-[acp] + H2O (R07764, EC 2.3.1.-, 4.2.1.-). Catalysed by 3-hydroxyacyl-[acyl-carrier-protein] dehydratase: fabZ.
* (2E)-Octadecenoyl-[acp] <=> Octadecanoyl-[acyl-carrier protein]. (2E)-Octadecenoyl-[acp] + NADH + H+ <=> Octadecanoyl-[acyl-carrier protein] + NAD+ (R07765, EC 1.3.1.9). Catalysed by enoyl-[acyl-carrier protein] reductase I: fabI.
* trans-Dec-2-enoyl-[acp] <=> cis-Dec-3-enoyl-[acp] (R07639, EC 5.3.3.14). Catalysed by 3-hydroxyacyl-[acyl-carrier protein] dehydratase / trans-2-decenoyl-[acyl-carrier protein] isomerase: fabA.
* Long-chain fatty acid => Long-chain acyl-CoA. ATP + Long-chain fatty acid + CoA <=> AMP + Diphosphate + Long-chain acyl-CoA (R00390, EC 6.2.1.3). Catalysed by long-chain-fatty-acid---CoA ligase: fadD.

## Other genes on the map
* acpP (UMN798_1243): acyl carrier protein [K02078]
* sipF (UMN798_3129): putative acyl carrier protein [K02078]

## Compounds on the reference map, across all species
Acetyl-CoA; Malonyl-CoA; Palmitoyl-CoA; Acyl-[acyl-carrier protein]; Acyl-carrier protein; Hexadecanoic acid; Malonate; Long-chain fatty acid; 3-Oxoacyl-[acyl-carrier protein]; trans-2,3-Dehydroacyl-[acyl-carrier protein]; (9Z)-Octadecenoic acid; Oleoyl-[acyl-carrier protein]; Malonyl-[acyl-carrier protein]; (3R)-3-Hydroxyacyl-[acyl-carrier protein]; Octadecanoic acid; Decanoic acid; Dodecanoic acid; Long-chain acyl-CoA; Acetyl-[acyl-carrier protein]; Octadecanoyl-[acyl-carrier protein]; cis-Dec-3-enoyl-[acp]; But-2-enoyl-[acyl-carrier protein]; (3R)-3-Hydroxybutanoyl-[acyl-carrier protein]; (3R)-3-Hydroxydecanoyl-[acyl-carrier protein]; (3R)-3-Hydroxyoctanoyl-[acyl-carrier protein]; (3R)-3-Hydroxypalmitoyl-[acyl-carrier protein]; (3R)-3-Hydroxytetradecanoyl-[acyl-carrier protein]; Dodecanoyl-[acyl-carrier protein]; Acetoacetyl-[acp]; Butyryl-[acp]; 3-Oxohexanoyl-[acp]; (3R)-3-Hydroxyhexanoyl-[acyl-carrier protein]; trans-Hex-2-enoyl-[acp]; Hexanoyl-[acp]; 3-Oxooctanoyl-[acp]; trans-Oct-2-enoyl-[acp]; Octanoyl-[acp]; 3-Oxodecanoyl-[acp]; trans-Dec-2-enoyl-[acp]; Decanoyl-[acp]; 3-Oxododecanoyl-[acp]; (3R)-3-Hydroxydodecanoyl-[acyl-carrier protein]; trans-Dodec-2-enoyl-[acp]; 3-Oxotetradecanoyl-[acp]; trans-Tetradec-2-enoyl-[acp]; Tetradecanoyl-[acp]; 3-Oxohexadecanoyl-[acp]; trans-Hexadec-2-enoyl-[acp]; Hexadecanoyl-[acp]; Octanoic acid; Tetradecanoic acid; (9Z)-Hexadecenoic acid; 3-Oxostearoyl-[acp]; (3R)-3-Hydroxyoctadecanoyl-[acyl-carrier protein]; (2E)-Octadecenoyl-[acp]; Hexadecenoyl-[acyl-carrier protein]; Long-chain acyl-[acyl-carrier protein]; n-7 Unsaturated acyl-[acyl-carrier protein]

## Modules complete in this genome
* beta-Oxidation, acyl-CoA synthesis (M00086)
* Fatty acid biosynthesis, initiation (M00082)
* Fatty acid biosynthesis, elongation (M00083)

## Related pathways
* Citrate cycle (TCA cycle); Fatty acid degradation; Mycolic acid biosynthesis; beta-Alanine metabolism; Glycerolipid metabolism; Glycerophospholipid metabolism; Pyruvate metabolism; Lipoic acid metabolism
